One subsystem of W294_S159.asm1 (Gibbons-Lab/2023_cdiff_venturelli), a genome-scale metabolic model of an organism or community that the file does not name: 14 reactions and 20 genes.
The model file names no subsystems; reactions are grouped by the subsystem or pathway that their identifiers have in BiGG, VMH, KEGG or MetaCyc, so a group may be only a fragment of its pathway.

1. L-2-amino-3-oxobutanoate decarboxylation (spontaneous), EC 1.1.1.381
   L-2-Amino-3-oxobutanoate + H+ → Aminoacetone + CO2  (cytosol)
   Genes: none (spontaneous)
   Rhea 25653, 25654; KEGG R03758; MetaNetX MNXR95851

2. Aspartate kinase, EC 2.7.2.4
   L-Aspartate + ATP ⇌ 4-Phospho-L-aspartate + ADP  (cytosol)
   Genes: W294_S159_k141_143_185 or W294_S159_k141_200_97 or W294_S159_k141_85_31
   Rhea 23776, 23777; KEGG R00480; MetaNetX MNXR96085

3. Aspartate-semialdehyde dehydrogenase, EC 1.2.1.11
   L-Aspartate 4-semialdehyde + NADP+ + Phosphate ⇌ 4-Phospho-L-aspartate + H+ + NADPH  (cytosol)
   Genes: W294_S159_k141_178_138
   Rhea 24284, 24285; KEGG R02291; MetaNetX MNXR96039

4. Homoserine dehydrogenase (NADPH), EC 1.1.1.3
   L-Homoserine + NADP+ ⇌ L-Aspartate 4-semialdehyde + H+ + NADPH  (cytosol)
   Genes: W294_S159_k141_10_81 or W294_S159_k141_206_139
   Rhea 15761, 15762; KEGG R01775; MetaNetX MNXR100734

5. Dihydrodipicolinate synthase
   L-Aspartate 4-semialdehyde + Pyruvate → 2,3-Dihydrodipicolinate + 2 H2O + H+  (cytosol)
   Genes: W294_S159_k141_178_137 or W294_S159_k141_178_139 or W294_S159_k141_182_68 or W294_S159_k141_90_201
   Rhea 14845, 14846; MetaNetX MNXR125801

6. Dihydrodipicolinate reductase (NADPH), EC 1.3.1.26
   2,3-Dihydrodipicolinate + H+ + NADPH → NADP+ + 2,3,4,5-Tetrahydrodipicolinate  (cytosol)
   Genes: W294_S159_k141_178_133 or W294_S159_k141_178_136
   MetaNetX MNXR134418

7. Tetrahydrodipicolinate succinylase, EC 2.3.1.117
   H2O + Succinyl-CoA + 2,3,4,5-Tetrahydrodipicolinate → CoA + N-Succinyl-2-L-amino-6-oxoheptanedioate  (cytosol)
   Rhea 17325, 17326; KEGG R04365; MetaNetX MNXR104806

8. Succinyldiaminopimelate transaminase, EC 2.6.1.17
   2-Oxoglutarate + N-Succinyl-LL-2,6-diaminoheptanedioate ⇌ L-Glutamate + N-Succinyl-2-L-amino-6-oxoheptanedioate  (cytosol)
   Rhea 11960, 11961; KEGG R04475; MetaNetX MNXR104301

9. Homoserine kinase, EC 2.7.1.39
   ATP + L-Homoserine → ADP + H+ + O-Phospho-L-homoserine  (cytosol)
   Genes: W294_S159_k141_171_142
   Rhea 13985, 13986; KEGG R01771; MetaNetX MNXR100737

10. Threonine synthase, EC 4.2.3.1
   H2O + O-Phospho-L-homoserine → Phosphate + L-Threonine  (cytosol)
   Genes: W294_S159_k141_171_143
   Rhea 10840, 10841; KEGG R01466; MetaNetX MNXR104846

11. Threonine aldolase, EC 4.1.2.48, 4.1.2.5
   L-Threonine → Acetaldehyde + Glycine  (cytosol)
   Genes: W294_S159_k141_200_131
   Rhea 19625, 19626; KEGG R00751; MetaNetX MNXR104833

12. Succinyl-diaminopimelate desuccinylase, EC 3.5.1.18
   H2O + N-Succinyl-LL-2,6-diaminoheptanedioate → LL-2,6-Diaminoheptanedioate + Succinate  (cytosol)
   Genes: W294_S159_k141_139_62 or W294_S159_k141_184_22
   Rhea 22608, 22609; KEGG R02734; MetaNetX MNXR104300

13. Diaminopimelate epimerase, EC 5.1.1.7
   LL-2,6-Diaminoheptanedioate ⇌ Meso-2,6-Diaminoheptanedioate  (cytosol)
   Genes: W294_S159_k141_200_132
   Rhea 15393, 15394; KEGG R02735; MetaNetX MNXR97143

14. Diaminopimelate decarboxylase, EC 4.1.1.20
   Meso-2,6-Diaminoheptanedioate + H+ → CO2 + L-Lysine  (cytosol)
   Genes: W294_S159_k141_177_14 or W294_S159_k141_85_32
   Rhea 15101, 15102; KEGG R00451; MetaNetX MNXR97141

Subsystem: Threonine and Lysine Metabolism